Steroid biosynthesis in Saccharomyces cerevisiae S288C
Subsystem of The Consensus Genome-Scale Metabolic Model of Yeast (hongzhonglu/digital_cell_course), a genome-scale metabolic model of Saccharomyces cerevisiae S288C. It holds 33 reactions and 18 genes.

1. acyl-CoA:sterol acyltransferase (oleoyl-CoA:ergosterol), ER membrane, EC 2.3.1.26
   oleoyl-CoA + ergosterol → CoA + ergosteryl oleate  (endoplasmic reticulum membrane)
   Genes: ARE1 [YCR048W] or ARE2 [YNR019W]
   Evidence: PMID 10672016
   Note: rxnDirection curated (PR #227)

2. acyl-CoA:sterol acyltransferase (palmitoleoyl-CoA:ergosterol), ER membrane, EC 2.3.1.26
   palmitoleoyl-CoA(4-) + ergosterol ⇌ CoA + ergosteryl palmitoleate  (endoplasmic reticulum membrane)
   Genes: ARE1 [YCR048W] or ARE2 [YNR019W]
   Evidence: PMID 10672016

3. C-22 sterol desaturase (NADP), EC 1.14.19.41
   ergosta-5,7,24(28)-trien-3beta-ol + H+ + NADPH + oxygen → ergosta-5,7,22,24(28)-tetraen-3beta-ol + 2 H2O + NADP(+)  (cytoplasm)
   Genes: ERG5 [YMR015C]

4. C-3 sterol dehydrogenase, EC 1.1.1.170
   NADP(+) + zymosterol intermediate 1c → CO2 + NADPH + zymosterol intermediate 2  (cytoplasm)
   Genes: ERG26 [YGL001C]
   Evidence: PMID 22194828
   Note: model.S(601,210) curated (PR #222)

5. C-3 sterol keto reductase (zymosterol), EC 1.1.1.270
   H+ + NADPH + zymosterol intermediate 2 → NADP(+) + zymosterol  (cytoplasm)
   Genes: ERG27 [YLR100W]

6. S-adenosyl-methionine delta-24-sterol-c-methyltransferase, EC 2.1.1.41
   S-adenosyl-L-methionine + zymosterol → fecosterol + H+ + S-adenosyl-L-homocysteine  (cytoplasm)
   Genes: ERG6 [YML008C]

7. C-8 sterol isomerase, EC 5.-.-.-
   fecosterol → episterol  (cytoplasm)
   Genes: ERG2 [YMR202W]

8. cholestenol delta-isomerase, lumped reaction
   oxygen + S-adenosyl-L-methionine + zymosterol → ergosta-5,7,22,24(28)-tetraen-3beta-ol + H+ + 2 H2O + S-adenosyl-L-homocysteine  (cytoplasm)

9. C-s24 sterol reductase, EC 1.3.1.71
   ergosta-5,7,22,24(28)-tetraen-3beta-ol + H+ + NADPH → ergosterol + NADP(+)  (endoplasmic reticulum)
   Genes: ERG4 [YGL012W]

10. lanosterol synthase, EC 5.4.99.7
   (S)-2,3-epoxysqualene → lanosterol  (cytoplasm)
   Genes: ERG7 [YHR072W]

11. cytochrome P450 lanosterol 14-alpha-demethylase (NADP), EC 1.14.13.70, 1.6.2.4
   2 H+ + lanosterol + 3 NADPH + 3 oxygen → 4,4-dimethyl-5alpha-cholesta-8,14,24-trien-3beta-ol + formate + 4 H2O + 3 NADP(+)  (cytoplasm)
   Genes: ERG11 [YHR007C] and NCP1 [YHR042W]
   Evidence: PMID 10622712

12. C-14 sterol reductase, EC 1.3.1.70
   4,4-dimethyl-5alpha-cholesta-8,14,24-trien-3beta-ol + H+ + NADPH → 14-demethyllanosterol + NADP(+)  (cytoplasm)
   Genes: ERG24 [YNL280C]

13. C-4 sterol methyl oxidase (4,4-dimethylzymosterol), EC 1.14.13.72
   14-demethyllanosterol [cytoplasm] + 5 H+ [cytoplasm] + 3 oxygen [cytoplasm] + 6 Ferrocytochrome b5 [endoplasmic reticulum membrane] → 4beta-methylzymosterol-4alpha-carboxylic acid [cytoplasm] + 4 H2O [cytoplasm] + 6 Ferricytochrome b5 [endoplasmic reticulum membrane]
   Genes: ERG25 [YGR060W]
   Note: model.S(601,217) curated (PR #222)

14. C-3 sterol dehydrogenase (4-methylzymosterol), EC 1.1.1.170
   4beta-methylzymosterol-4alpha-carboxylic acid + NAD → 3-dehydro-4-methylzymosterol + CO2 + NADH  (cytoplasm)
   Genes: ERG26 [YGL001C]
   Note: model.S(601,211) curated (PR #222)

15. C-3 sterol keto reductase (4-methylzymosterol), EC 1.1.1.270
   3-dehydro-4-methylzymosterol + H+ + NADPH → 4alpha-methylzymosterol + NADP(+)  (cytoplasm)
   Genes: ERG27 [YLR100W]

16. C-4 methyl sterol oxidase, EC 1.14.13.72
   4alpha-methylzymosterol + H+ + NADPH + oxygen → H2O + NADP(+) + zymosterol intermediate 1a  (cytoplasm)
   Genes: ERG25 [YGR060W]

17. C-4 methyl sterol oxidase, EC 1.14.13.72
   H+ + NADPH + oxygen + zymosterol intermediate 1a → 2 H2O + NADP(+) + zymosterol intermediate 1b  (cytoplasm)
   Genes: ERG25 [YGR060W]

18. C-4 methyl sterol oxidase, EC 1.14.13.72
   NADPH + oxygen + zymosterol intermediate 1b → H2O + NADP(+) + zymosterol intermediate 1c  (cytoplasm)
   Genes: ERG25 [YGR060W]
   Evidence: PMID 22194828
   Note: model.S(601,216) curated (PR #222)

19. squalene epoxidase (NAD), EC 1.14.14.17
   H+ + NADH + oxygen + squalene → (S)-2,3-epoxysqualene + H2O + NAD  (endoplasmic reticulum)
   Genes: ERG1 [YGR175C]
   Evidence: PMID 10622712

20. squalene epoxidase (NADP), EC 1.14.14.17
   H+ + NADPH + oxygen + squalene → (S)-2,3-epoxysqualene + H2O + NADP(+)  (endoplasmic reticulum)
   Genes: ERG1 [YGR175C]
   Evidence: PMID 10622712

21. squalene synthase, EC 2.5.1.21
   2 farnesyl diphosphate + H+ + NADPH → 2 diphosphate + NADP(+) + squalene  (cytoplasm)
   Genes: ERG9 [YHR190W]

22. ergosteryl ester hydrolase (16:1), lipid particle, EC 3.1.1.13
   ergosteryl palmitoleate + H2O → ergosterol + H+ + palmitoleate  (lipid particle)
   Genes: TGL1 [YKL140W] or YEH1 [YLL012W]
   Evidence: PMID 16835446, 14640980

23. ergosteryl ester hydrolase (18:1), lipid particle, EC 3.1.1.13
   H2O + ergosteryl oleate → ergosterol + H+ + oleate  (lipid particle)
   Genes: TGL1 [YKL140W] or YEH1 [YLL012W]
   Evidence: PMID 16835446, 14640980

24. episteryl ester hydrolase (16:1), lipid particle, EC 3.1.1.13
   H2O + episteryl palmitoleate → H+ + palmitoleate + episterol  (lipid particle)
   Genes: YEH1 [YLL012W]
   Evidence: PMID 16835446

25. episteryl ester hydrolase (18:1), lipid particle, EC 3.1.1.13
   H2O + episteryl oleate → H+ + oleate + episterol  (lipid particle)
   Genes: YEH1 [YLL012W]
   Evidence: PMID 16835446

26. fecosteryl ester hydrolase (16:1), lipid particle, EC 3.1.1.13
   H2O + fecosteryl palmitoleate → fecosterol + H+ + palmitoleate  (lipid particle)
   Genes: YEH1 [YLL012W]
   Evidence: PMID 16835446

27. fecosteryl ester hydrolase (18:1), lipid particle, EC 3.1.1.13
   H2O + fecosteryl oleate → fecosterol + H+ + oleate  (lipid particle)
   Genes: YEH1 [YLL012W]
   Evidence: PMID 16835446

28. lanosteryl ester hydrolase (16:1), lipid particle, EC 3.1.1.13
   H2O + lanosteryl palmitoleate → H+ + palmitoleate + lanosterol  (lipid particle)
   Genes: YEH1 [YLL012W]
   Evidence: PMID 16835446

29. lanosteryl ester hydrolase (18:1), lipid particle, EC 3.1.1.13
   H2O + lanosteryl oleate → H+ + oleate + lanosterol  (lipid particle)
   Genes: YEH1 [YLL012W]
   Evidence: PMID 16835446

30. zymosteryl ester hydrolase (16:1), lipid particle, EC 3.1.1.13
   H2O + zymosteryl palmitoleate → H+ + zymosterol + palmitoleate  (lipid particle)
   Genes: YEH1 [YLL012W]
   Evidence: PMID 16835446

31. zymosteryl ester hydrolase (18:1), lipid particle, EC 3.1.1.13
   H2O + zymosteryl oleate → H+ + zymosterol + oleate  (lipid particle)
   Genes: YEH1 [YLL012W]
   Evidence: PMID 16835446

32. zymosteryl ester hydrolase (16:1), cell envelope, EC 3.1.1.13
   H2O + zymosteryl palmitoleate → H+ + zymosterol + palmitoleate  (cell envelope)
   Genes: YEH2 [YLR020C]
   Evidence: PMID 15632184

33. zymosteryl ester hydrolase (18:1), cell envelope, EC 3.1.1.13
   H2O + zymosteryl oleate → H+ + zymosterol + oleate  (cell envelope)
   Genes: YEH2 [YLR020C]
   Evidence: PMID 15632184